reference_database_800 (csiro/PLUM): genome-scale metabolic model of Pseudomonas aeruginosa PAO1
File reference_database_800.xml in the GitHub repository csiro/PLUM.

The model has 800 reactions, 1527 metabolites and 428 genes. Metabolites by compartment: cytosol 892, extracellular space 217, mitochondrion 96, chloroplast 75, compartment p 67, endoplasmic reticulum 52, Golgi apparatus 51, peroxisome 37, compartment l 19, thylakoid lumen 9, compartment w 5, nucleus 3, thylakoid membrane 2, carboxysome 1, compartment s 1.
The model file names no subsystems; reactions are grouped by the subsystem or pathway that their identifiers have in BiGG, VMH, KEGG or MetaCyc, so a group may be only a fragment of its pathway.

Subsystems (reactions, genes):
- Reactions with no subsystem: 95, 106
- Transport: 75, 167
- Transport, extracellular: 65, 13
- Exchange and demand reactions: 37, 0
- Nucleotide Salvage Pathway: 24, 6
- Cofactor and Prosthetic Group Biosynthesis: 16, 19
- Fatty acid oxidation: 16, 0
- Triacylglycerol biosynthesis: 16, 0
- Transport, Inner Membrane: 14, 0
- Alternate Carbon Metabolism: 13, 18
- Fatty acid biosynthesis: 13, 0
- Glycerophospholipid metabolism: 13, 0
- Phosphoglycerolipid metabolism: 12, 0
- Valine, leucine, and isoleucine metabolism: 10, 14
- Transport, Outer Membrane: 9, 0
- Arginine and proline metabolism: 8, 4
- Drug metabolism: 8, 0
- Fatty acid synthesis: 7, 1
- Cell Envelope Biosynthesis: 7, 7
- Cholesterol metabolism: 7, 0
- Sphingolipid metabolism: 7, 0
- Inositol phosphate metabolism: 7, 0
- Nitrogen metabolism: 6, 2
- Lipopolysaccharide biosynthesis: 6, 0
- Peptide metabolism: 6, 0
- Fatty Acid Metabolism: 6, 0
- Transport, Mitochondrial: 6, 0
- ATP-driven transport: 5, 17
- Threonine and Lysine Metabolism: 5, 7
- Transport, Outer Membrane Porin: 5, 0
- Galactoglycerolipid metabolism: 5, 0
- Lipid Metabolism: 5, 0
- Glycerolipid metabolism: 5, 0
- N-Glycan biosynthesis: 5, 0
- Methionine Metabolism: 4, 2
- Oxidative Phosphorylation: 4, 13
- Citric Acid Cycle: 4, 4
- Glycolysis / Gluconeogenesis: 4, 6
- Lipopolysaccharide Biosynthesis / Recycling: 4, 2
- Membrane Lipid Metabolism: 4, 2
- EICOSANOID METABOLISM: 4, 0
- Transport, Lysosomal: 4, 0
- Carotenoid biosynthesis: 4, 0
- Transport, Golgi Apparatus: 4, 0
- Transport, Peroxisomal: 4, 0
- Intracellular source/sink: 4, 0
- Alanine and Aspartate Metabolism: 3, 3
- Histidine metabolism: 3, 4
- Amino acids and related molecules: 3, 1
- Folate Metabolism: 3, 10
- Porphyrin and chlorophyll metabolism: 3, 1
- Tyrosine, Tryptophan, and Phenylalanine Metabolism: 3, 9
- ANDROGEN AND ESTROGEN SYNTHESIS AND METABOLISM: 3, 0
- Bile acid synthesis: 3, 0
- Glycosphingolipid metabolism: 3, 0
- Transport, Nuclear: 3, 0
- Starch and sucrose metabolism: 3, 0
- Carnitine shuttle: 3, 0
- Transport, solvent extrusion: 3, 0
- Inorganic Ion Transport and Metabolism: 3, 0
- Chondroitin / heparan sulfate biosynthesis: 3, 0
- Fatty acid degradation, mitochondria: 3, 0
- Transport, Endoplasmic Reticular: 3, 0
- beta-Alanine metabolism: 2, 0
- Biomass and maintenance functions: 2, 0
- Cysteine Metabolism: 2, 1
- Pantothenate and CoA biosynthesis: 2, 1
- Glutamate metabolism: 2, 1
- Anaplerotic Reactions: 2, 1
- Peptidoglycan Metabolism: 2, 0
- Glycine and Serine Metabolism: 2, 0
- Thiamine metabolism: 2, 1
- Cofactor and Prosthetic Group Metabolism: 2, 0
- Transport, mitochondria: 2, 0
- Purine metabolism: 2, 0
- Nucleotide Metabolism: 2, 0
- Phenylalanine, tyrosine and tryptophan biosynthesis: 2, 0
- Triacylglycerol degradation: 2, 0
- Fatty acid activation: 2, 0
- VITAMIN E METABOLISM: 2, 0
- Galactolipids metabolism: 2, 0
- Transport, chloroplast: 2, 0
- Glycine, serine and threonine metabolism: 2, 0
- Arachidonic acid metabolism: 2, 0
- Tryptophan metabolism: 2, 0
- Complex Alcohol Metabolism: 2, 0
- Propanoate metabolism: 2, 0
- Amino acid metabolism: Alanine, Aspartate and Glutamate metabolism: 2, 0
- Steroid Metabolism: 2, 0
- Photosynthesis/respiration: 2, 0
- Fatty acid biosynthesis: Long chain omega-3 synthesis: 2, 0
- Chondroitin sulfate degradation: 2, 0
- Expanded Glycerophospholipid metabolism: 2, 0
- Energy Metabolism: 2, 0
- Fatty acid degradation, peroxisome: 2, 0
- Glycosylphosphatidylinositol (GPI)-anchor biosynthesis: 2, 0
- Nucleotides: 2, 0
- Cell Wall/Membrane/Envelope Metabolism: 2, 0
- Butanoate metabolism: 2, 0
- Fatty acid biosynthesis, mitochondria: 2, 0
- Membrane Metabolism: 2, 0
- Fatty Acid Degradation: 1, 0
- Lipids: 1, 1
- Pyruvate metabolism: 1, 3
- Other function: 1, 5
- Glyoxylate Metabolism: 1, 1
- Glyoxylate and dicarboxylate metabolism: 1, 15
- Purine and Pyrimidine Biosynthesis: 1, 2
- tRNA charging: 1, 2
- Transport, Vacuolar: 1, 1
- ORN transport: 1, 8
- TCA cycle: 1, 1
- Tetrahydrobiopterin: 1, 1
- Dietary fiber binding: 1, 0
- Channel-type facilitator: 1, 0
- Aminosugar metabolism: 1, 0
- Alternate Carbon and Nitrogen source, Dipeptide Metabolism: 1, 0
- Secondary transporters: 1, 0
- Squalene and cholesterol synthesis: 1, 0
- Bile Acid Biosynthesis: 1, 0
- Phospholipid Biosynthesis: 1, 0
- Expanded Phospholipid metabolism: 1, 0
- Transport, ABC system: 1, 0
- Lysine biosynthesis: 1, 0
- UREA CYCLE: 1, 0
- Nicotinate and nicotinamide metabolism: 1, 0
- Fatty acid metabolism        (tetradecanoic acid; c14:0): 1, 0
- PHOSPHATIDYLINOSITOL PHOSPHATE METABOLISM: 1, 0
- Cofactor biosynthesis: Vitamin B12: 1, 0
- Glycogen and sucrose metabolism: 1, 0
- Transport: carboxyzome: 1, 0
- Fatty acid elongation: 1, 0
- Stilbene, coumarine and lignin biosynthesis: 1, 0
- Cell wall: 1, 0
- Tyrosine metabolism: 1, 0
- Cofactor and Prosthetic Group Biosynthesis, FeS clusters metabolism: 1, 0
- Carbon fixation: 1, 0
- LINOLEATE METABOLISM: 1, 0
- NAD Biosynthesis: 1, 0
- Phenylalanine metabolism: 1, 0
- Blood Group Biosynthesis: 1, 0
- Valine, leucine and isoleucine degradation: 1, 0
- Methionine and cysteine metabolism: 1, 0
- Cellulose Metabolism: 1, 0
- Cell Envelope Biosynthesis, LPS Biosynthesis: 1, 0
- Metabolism of other amino acids: Glutathione metabolism: 1, 0
- Galactose metabolism: 1, 0
- Phosphate and sulfur: 1, 0
- Keratan sulfate degradation: 1, 0
- Stickland Reaction: 1, 0
- Glycerolipid Synthesis: 1, 0
- Urea cycle/amino group metabolism: 1, 0
- Phylloquinone biosynthesis: 1, 0
- Glycolysis: 1, 0
- One carbon pool by folate: 1, 0
- Xylose Metabolism: 1, 0
- BLOOD GROUP SYNTHESIS: 1, 0
- Transport, eyespot: 1, 0
- O-Glycan biosynthesis: 1, 0
- Alternate Carbon, Ascorbate and Aldarate Metabolism: 1, 0
- LPS Biosynthesis - adphep: 1, 0
- Pyrimidine synthesis: 1, 0
- Cholesterol degradation: 1, 0
- Transport, fatty acids: 1, 0
- Pyruvate metabolism;CO2 fixation: 1, 0
- Transport, thylakoid lumen: 1, 0
- Transport of unknown mechanism: 1, 0
- Ubiquinone Biosynthesis: 1, 0
- Alginate biosynthesis: 1, 0
- Heparan sulfate degradation: 1, 0
- Folate biosynthesis: 1, 0
- Alternate Carbon and Nitrogen source, Amines and Polyamines Metabolism: 1, 0
- Arabinose Metabolism: 1, 0
- Sulfur metabolism: 1, 0
- Mannan Metabolism: 1, 0
- Cell Envelope Biosynthesis, O antigen Biosynthesis: 1, 0
- Cell Envelope Biosynthesis, Lipid A Biosynthesis: 1, 0
- Triacylglycerol Synthesis: 1, 0
- Oxidoreduction of electron transfer metabolites: 1, 0
- PHAs Metabolism: 1, 0
- Photosynthesis: 1, 0
- Biosynthesis of steroids: Ubiquinone/Terpenoid-quinone biosynthesis: 1, 0

Biomass reaction Biomass Thermotoga - values taken from iJR904: 0.05 5-Methyltetrahydrofolate + 0.003495 Thermotoga maritima glycolipid 1 + 0.003495 Thermotoga maritima glycolipid 2 + 0.001398 13,14-Dimethyloctacosanedioic acid ACP (C30:0 ACP) + 0.001398 15,16-Dimethyltriacontanedioic acid ACP (C32:0 ACP) + 0.0247 DTTP C10H13N2O14P3 + 0.001398 1,2-dihexadecanoyl-sn-glycerol 3-phosphate + 0.0276 Peptidoglycan subunit of Thermotoga maritima + 0.001398 Phosphatidylglycerophosphate (dihexadecanoyl, n-C16:0) + 5e-05 Acetyl-CoA + 0.488 L-Alanine + 0.001 AMP + 0.281 L-Arginine + 0.458 L-Aspartate + 45.7318 ATP + 6e-06 Coenzyme A + 0.126 CTP + 0.087 L-Cysteine + 0.0247 dATP + 0.0254 dCTP + 0.0254 dGTP + 1e-05 FAD + 0.25 L-Glutamine + 0.25 L-Glutamate + 0.582 Glycine + 0.154 Glycogen C6H10O5 + 0.203 GTP + 45.5608 H2O + 0.09 L-Histidine + 0.276 L-Isoleucine + 0.428 L-Leucine + 0.326 L-Lysine + 0.146 L-Methionine + 0.00215 Nicotinamide adenine dinucleotide + 5e-05 Nicotinamide adenine dinucleotide - reduced + 0.00013 Nicotinamide adenine dinucleotide phosphate + 0.0004 Nicotinamide adenine dinucleotide phosphate - reduced + 0.176 L-Phenylalanine + 0.21 L-Proline + 0.035 Putrescine + 0.205 L-Serine + 0.007 Spermidine + 3e-06 Succinyl-CoA + 0.241 L-Threonine + 0.054 L-Tryptophan + 0.131 L-Tyrosine + 0.001398 Undecaprenyl diphosphate + 0.136 UTP + 0.402 L-Valine => 45.5608 ADP + 45.5603 H+ + 45.5628 Phosphate + 0.7302 Diphosphate